Terpenoid backbone biosynthesis in an organism or community that the file does not name
Subsystem of model_spneumoniaeR6 (BioSystemsUM/BioISO), a genome-scale metabolic model of an organism or community that the file does not name. It holds 10 reactions and 8 genes.

- 2 Acetyl-CoA → CoA + Acetoacetyl-CoA in the cytoplasmic. 2Acetyl-CoA=>CoA+Acetoacetyl-CoA (EC 2.3.1.9), no gene assigned. KEGG R00238.
- H2O + Acetyl-CoA + Acetoacetyl-CoA → (S)-3-Hydroxy-3-methylglutaryl-CoA + CoA in the cytoplasmic. Acetyl-CoA+H2O+Acetoacetyl-CoA=>(S)-3-Hydroxy-3-methylglutaryl-CoA+CoA (EC 2.3.3.10), encoded by mvaS. KEGG R01978.
- 2 NADH + (S)-3-Hydroxy-3-methylglutaryl-CoA + 2 H+ → CoA + (R)-Mevalonate + 2 NAD+ in the cytoplasmic. (S)-3-Hydroxy-3-methylglutaryl-CoA+2NADH+2H+=>(R)-Mevalonate+CoA+2NAD+ (EC 1.1.1.88), encoded by mvaA. KEGG R02081.
- (R)-Mevalonate + ATP → (R)-5-Phosphomevalonate + ADP in the cytoplasmic. ATP+(R)-Mevalonate=>ADP+(R)-5-Phosphomevalonate (EC 2.7.1.36), encoded by mvk. KEGG R02245.
- (R)-5-Phosphomevalonate + ATP → (R)-5-Diphosphomevalonate + ADP in the cytoplasmic. ATP+(R)-5-Phosphomevalonate=>ADP+(R)-5-Diphosphomevalonate (EC 2.7.4.2), encoded by mvaK2. KEGG R03245.
- (R)-5-Diphosphomevalonate + ATP → Orthophosphate + ADP + CO2 + Isopentenyl diphosphate in the cytoplasmic. ATP+(R)-5-Diphosphomevalonate=>ADP+Orthophosphate+Isopentenyldiphosphate+CO2 (EC 4.1.1.33), encoded by mvd1. KEGG R01121.
- trans,trans-Farnesyl diphosphate + 8 Isopentenyl diphosphate → di-trans,poly-cis-Undecaprenyl diphosphate + 8 Diphosphate in the cytoplasmic. trans,trans-Farnesyldiphosphate+8Isopentenyldiphosphate=>di-trans,poly-cis-Undecaprenyldiphosphate+8Diphosphate (EC 2.5.1.31), encoded by uppS. KEGG R06447.
- Isopentenyl diphosphate → Dimethylallyl diphosphate in the cytoplasmic. Isopentenyldiphosphate=>Dimethylallyldiphosphate (EC 5.3.3.2), encoded by fni. KEGG R01123.
- Dimethylallyl diphosphate + Isopentenyl diphosphate → Geranyl diphosphate + Diphosphate in the cytoplasmic. Dimethylallyldiphosphate+Isopentenyldiphosphate=>Diphosphate+Geranyldiphosphate (EC 2.5.1.1), encoded by ispA. KEGG R01658.
- Geranyl diphosphate + Isopentenyl diphosphate → trans,trans-Farnesyl diphosphate + Diphosphate in the cytoplasmic. Geranyldiphosphate+Isopentenyldiphosphate=>Diphosphate+trans,trans-Farnesyldiphosphate (EC 2.5.1.10), encoded by ispA. KEGG R02003.

Genes: mvk, mvaA, uppS, mvaK2, fni, ispA, mvd1, mvaS